# Histidine metabolism - Acinetobacter sp. C32I
KEGG pathway accx00340
Organism: Acinetobacter sp. C32I
Projected from a reference pathway through KEGG orthologs, so not all of it need apply to this organism.
Only part of this genome's gene assignments is listed here.
Class: Metabolism > Amino acid metabolism

[Reactions]
- 3-(Imidazol-4-yl)-2-oxopropyl phosphate <=> L-Histidinol phosphate. L-Histidinol phosphate + 2-Oxoglutarate <=> 3-(Imidazol-4-yl)-2-oxopropyl phosphate + L-Glutamate (R03243, EC 2.6.1.9). Catalysed by histidinol-phosphate aminotransferase: hisC (NDN13_10840).
- L-Histidine => Urocanate. L-Histidine <=> Urocanate + Ammonia (R01168, EC 4.3.1.3). Catalysed by histidine ammonia-lyase: hutH (NDN13_07080).
- Urocanate => 4-Imidazolone-5-propanoate. 4-Imidazolone-5-propanoate <=> Urocanate + H2O (R02914, EC 4.2.1.49). Catalysed by urocanate hydratase: hutU (NDN13_07085).
- L-Glutamate + L-Cysteine => gamma-L-Glutamyl-L-cysteine. ATP + L-Glutamate + L-Cysteine <=> ADP + Orthophosphate + gamma-L-Glutamyl-L-cysteine (R00894, EC 6.3.2.2). Catalysed by glutamate---cysteine ligase: gshA (NDN13_13870).
